Riboflavin metabolism in Staphylococcus aureus subsp. aureus 11819-97
Subsystem of Path2Models BMID000000142212, a genome-scale metabolic model of Staphylococcus aureus subsp. aureus 11819-97. It holds 11 reactions and 6 genes.
The model assigns no subsystems; reactions are grouped by the KEGG pathway of their KEGG reaction, so a group may be only a fragment of its pathway. Arrows are two-way because the pipeline did not curate directions.

reaction | equation | compartment | EC | gene rule | PMID
ATP:FMN adenylyltransferase | H(+) + ATP + flavin mononucleotide <=> diphosphate(3-) + FAD | intracellular | 2.7.7.2 | MS7_1230 | -
GTP 7,8-8,9-dihydrolase (diphosphate-forming) | 3 H2O + GTP <=> 2 H(+) + diphosphate(3-) + formate + 2,5-diamino-4-hydroxy-6-(5-phosphonatoribosylamino)pyrimidine(3-) | intracellular | 3.5.4.25 | MS7_1772 | -
2,5-Diamino-6-hydroxy-4-(5-phosphoribosylamino)-pyrimidine 2-aminohydrolase | H(+) + H2O + 2,5-diamino-4-hydroxy-6-(5-phosphonatoribosylamino)pyrimidine(3-) <=> NH4(+) + 5-amino-6-(5-phospho-D-ribosylamino)uracil | intracellular | 3.5.4.26 | MS7_1774 | -
5-amino-6-(5-phosphoribitylamino)uracil:NADP+ 1'-oxidoreductase | H(+) + 5-amino-6-(5-phospho-D-ribosylamino)uracil + NADPH <=> 5-amino-6-(5-phospho-D-ribitylamino)uracil + NADP(+) | intracellular | 1.1.1.193 | MS7_1774 | -
FMNH2:NADP+ oxidoreductase | 2 H(+) + flavin mononucleotide + NADPH <=> FMNH2 + NADP(+) | intracellular | 1.5.1.-, 1.5.1.29, 1.5.1.38, 1.5.1.39 | MS7_0329 | -
FMNH2:NAD+ oxidoreductase | 2 H(+) + NADH(2-) + flavin mononucleotide <=> FMNH2 + NAD(+) | intracellular | 1.5.1.-, 1.5.1.29, 1.5.1.39, 1.5.1.41, 1.5.1.42 | MS7_0329 | -
D-ribulose 5-phosphate formate-lyase (L-3,4-dihydroxybutan-2-one 4-phosphate-forming) | H(+) + 1-deoxy-L-glycero-tetrulose 4-phosphate + formate <=> D-ribulose 5-phosphate(2-) | intracellular | 4.1.99.12 | MS7_1772 | -
ATP:riboflavin 5'-phosphotransferase | H(+) + flavin mononucleotide + ADP <=> riboflavin + ATP | intracellular | 2.7.1.26 | MS7_1230 | -
6,7-Dimethyl-8-(1-D-ribityl)lumazine:6,7-dimethyl-8-(1-D-ribityl)lumazine 2,3-butanediyltransferase | H(+) + riboflavin + 5-amino-6-(D-ribitylamino)uracil <=> H(+) + 2 6,7-dimethyl-8-(1-D-ribityl)lumazine | intracellular | 2.5.1.9 | MS7_1773 | -
5-amino-6-(D-ribitylamino)uracil butanedionetransferase | H(+) + 6,7-dimethyl-8-(1-D-ribityl)lumazine + 2 H2O + phosphate <=> H(+) + 1-deoxy-L-glycero-tetrulose 4-phosphate + 5-amino-6-(D-ribitylamino)uracil | intracellular | 2.5.1.78, 2.5.1.9 | MS7_1771 | -
CTP:riboflavin 5'-phosphotransferase | H(+) + CDP + flavin mononucleotide <=> riboflavin + CTP(3-) | intracellular | 2.7.1.161 | MS7_1230 | -